Integrated stress response (ISR) signaling pathway - Methanothermobacter sp. MT-2
KEGG pathway metz04156
Organism: Methanothermobacter sp. MT-2 (Prokaryotes > Archaea > Methanobacteriota > Methanothermobacter)
Genes are placed on KEGG's reference pathway by orthology. The organism may not use every step.
Class: Cellular Processes > Cell growth and death

Genes:
  METMT2_1299: translation initiation factor 2, alpha subunit eIF2A [K03237]
  METMT2_0163: translation initiation factor aIF-2, beta subunit [K03238]
  METMT2_0707: translation initiation factor eIF-2, subunit gamma [K03242]
  METMT2_t0031: tRNA-Met [K14230]
  METMT2_t0033: tRNA-Met [K14230]
  METMT2_t0040: tRNA-Met [K14230]
  METMT2_1282: chaperone DnaK [K04043]
  METMT2_0663: thermosome, subunit alpha [K04077; EC 5.6.1.7]
  METMT2_0861: chaperonin [K04077; EC 5.6.1.7]
